One subsystem of Lactobacillus sakei strain LK-145 (Tjmoutinho/Lactobacillus), a genome-scale metabolic model of Latilactobacillus sakei: 7 reactions and 5 genes.
The model file names no subsystems; reactions are grouped by the subsystem or pathway that their identifiers have in BiGG, VMH, KEGG or MetaCyc, so a group may be only a fragment of its pathway.

1. UDP-N-acetylmuramoyl-L-alanyl-D-glutamate:L-lysine gamma-ligase (ADP-forming), EC 6.3.2.7
   ATP + L-Lysine + UDP-N-acetylmuramoyl-L-alanyl-D-glutamate <=> ADP + Phosphate + H+ + UDP-N-acetylmuramoyl-L-alanyl-D-glutamyl-L-lysine  (cytosol)
   Genes: 1599__SBML_DOT>SBML_DOT__peg_._612

2. Undecaprenyl-diphosphate phosphohydrolase, EC 3.6.1.27
   H2O + Bactoprenyl diphosphate => Phosphate + 2 H+ + Undecaprenylphosphate  (cytosol)
   Genes: 1599__SBML_DOT>SBML_DOT__peg_._434

3. UDPMurAc(oyl-L-Ala-D-gamma-Glu-L-Lys-D-Ala-D-Ala):undecaprenyl-phosphate phospho-N-acetylmuramoyl-pentapeptide-transferase, EC 2.7.8.13
   Undecaprenylphosphate + UDPMurAc(oyl-L-Ala-D-gamma-Glu-L-Lys-D-Ala-D-Ala) <=> UMP + MurAc(oyl-L-Ala-D-gamma-Glu-L-Lys-D-Ala-D-Ala)-diphospho- undecaprenol  (cytosol)
   Genes: 1599__SBML_DOT>SBML_DOT__peg_._1187

4. UDP-N-acetylmuramoyl-L-alanyl-gamma-D-glutamyl-meso-2,6-diaminopimeloyl-D-alanyl-D-alanine:undecaprenyl-phosphate phospho-N-acetylmuramoyl-pentapeptide-transferase, EC 2.7.8.13
   Undecaprenylphosphate + UDP-N-acetylmuramoyl-L-alanyl-D-glutamyl-6-carboxy-L-lysyl-D-alanyl- D-alanine <=> UMP + Undecaprenyl-diphospho-N-acetylmuramoyl-L-alanyl-D-glutamyl-meso-2-6-diaminopimeloyl-D-alanyl-D-alanine  (cytosol)
   Genes: 1599__SBML_DOT>SBML_DOT__peg_._1187

5. UDP-N-acetyl-D-glucosamine:undecaprenyl-diphospho-N-acetylmuramoyl-L-alanyl-gamma-D-glutamyl-meso-2,6-diaminopimeloyl-D-alanyl-D-alanine 4-beta-N-acetylglucosaminlytransferase, EC 2.4.1.227
   UDP-N-acetylglucosamine + Undecaprenyl-diphospho-N-acetylmuramoyl-L-alanyl-D-glutamyl-meso-2-6-diaminopimeloyl-D-alanyl-D-alanine <=> UDP + Undecaprenyl-diphospho-N-acetylmuramoyl--N-acetylglucosamine-L-ala-D-glu-meso-2-6-diaminopimeloyl-D-ala-D-ala  (cytosol)
   Genes: 1599__SBML_DOT>SBML_DOT__peg_._1185

6. UDP-N-acetyl-D-glucosamine:N-acetyl-alpha-D-muramyl(oyl-L-Ala-gamma-D-Glu-L-Lys-D-Ala-D-Ala)-diphosphoundecaprenol 4-beta-N-acetylglucosaminlytransferase, EC 2.4.1.227
   UDP-N-acetylglucosamine + MurAc(oyl-L-Ala-D-gamma-Glu-L-Lys-D-Ala-D-Ala)-diphospho- undecaprenol <=> UDP + Undecaprenyl-diphospho-N-acetylmuramoyl-(N-acetylglucosamine)-L-alanyl-gamma-D-glutamyl-L-lysyl-D-alanyl-D-alanine  (cytosol)
   Genes: 1599__SBML_DOT>SBML_DOT__peg_._1185

7. Undecaprenyl-diphospho-N-acetylmuramoyl-(N-acetylglucosamine)-L-alanyl-gamma-D-glutamyl-L-lysyl-D-alanyl-D-alanine:ammonia ligase (ADP-forming), EC 6.3.5.-
   ATP + NH3 + Undecaprenyl-diphospho-N-acetylmuramoyl-(N-acetylglucosamine)-L-alanyl-gamma-D-glutamyl-L-lysyl-D-alanyl-D-alanine => ADP + Phosphate + H+ + Undecaprenyl-diphospho-N-acetylmuramoyl-(N-acetylglucosamine)-L-alanyl-D-isoglutaminyl-L-lysyl-D-alanyl-D-alanine  (cytosol)
   Genes: 1599__SBML_DOT>SBML_DOT__peg_._623

Genes: 1599__SBML_DOT>SBML_DOT__peg_._1185, 1599__SBML_DOT>SBML_DOT__peg_._1187, 1599__SBML_DOT>SBML_DOT__peg_._612, 1599__SBML_DOT>SBML_DOT__peg_._623, 1599__SBML_DOT>SBML_DOT__peg_._434

Subsystem: Peptidoglycan biosynthesis